Inositol phosphate metabolism in Leptospira interrogans serogroup Icterohaemorrhagiae serovar copenhageni (strain Fiocruz L1-130)
Subsystem of Path2Models BMID000000140361, a genome-scale metabolic model of Leptospira interrogans serogroup Icterohaemorrhagiae serovar copenhageni (strain Fiocruz L1-130). It holds 5 reactions and 9 genes.
The model assigns no subsystems; reactions are grouped by the KEGG pathway of their KEGG reaction, so a group may be only a fragment of its pathway. Arrows are two-way because the pipeline did not curate directions.

1. D-glyceraldehyde-3-phosphate aldose-ketose-isomerase, EC 5.3.1.1
   glycerone phosphate <=> D-glyceraldehyde 3-phosphate  (intracellular)
   Genes: tpiA [LIC12094] or MetaCyc_GHQI_2086_MONOMER

2. 1D-myo-Inositol 4-phosphate phosphohydrolase, EC 3.1.3.25
   H2O + 1D-myo-inositol 4-phosphate(2-) <=> myo-inositol + phosphate  (intracellular)
   Genes: LIC_RS00150 [LIC10029] or LIC_RS01035 [LIC10198] or LIC_RS08325 [LIC11626]

3. 1D-myo-Inositol 3-phosphate phosphohydrolase, EC 3.1.3.25
   H2O + 1D-myo-inositol 3-phosphate(2-) <=> myo-inositol + phosphate  (intracellular)
   Genes: LIC_RS00150 [LIC10029] or LIC_RS01035 [LIC10198] or LIC_RS08325 [LIC11626] or MetaCyc_GHQI_29_MONOMER or MetaCyc_GHQI_198_MONOMER or MetaCyc_GHQI_1623_MONOMER or MetaCyc_GHQI_2148_MONOMER

4. 1D-myo-Inositol 1-phosphate phosphohydrolase, EC 3.1.3.25
   H2O + 1D-myo-inositol 1-phosphate(2-) <=> myo-inositol + phosphate  (intracellular)
   Genes: LIC_RS00150 [LIC10029] or LIC_RS01035 [LIC10198] or LIC_RS08325 [LIC11626] or MetaCyc_GHQI_29_MONOMER or MetaCyc_GHQI_198_MONOMER or MetaCyc_GHQI_1623_MONOMER or MetaCyc_GHQI_2148_MONOMER

5. 1D-myo-inositol-3-phosphate lyase (isomerizing), EC 5.5.1.4
   beta-D-glucose 6-phosphate(2-) <=> 1D-myo-inositol 3-phosphate(2-)  (intracellular)